One subsystem of SRR9205796.asm1 (Gibbons-Lab/2021_microbiome_course_data), a genome-scale metabolic model of an organism or community that the file does not name: 20 reactions and 7 genes.
The model file names no subsystems; reactions are grouped by the subsystem or pathway that their identifiers have in BiGG, VMH, KEGG or MetaCyc, so a group may be only a fragment of its pathway.

- Cytidine + DATP => CMP + DADP + H+ in the cytosol. DATP:cytidine 5'-phosphotransferase (EC 2.7.1.48), encoded by k141_21_12.
- DATP + Uridine => DADP + H+ + UMP in the cytosol. DATP:uridine 5'-phosphotransferase (EC 2.7.1.48), encoded by k141_21_12.
- DCMP + H2O + H+ => DUMP + Ammonium in the cytosol. DCMP deaminase (EC 3.5.4.12), encoded by k141_113_77 or k141_18_38.
- Cytidine + DGTP => CMP + DGDP + H+ in the cytosol. DGTP:cytidine 5'-phosphotransferase (EC 2.7.1.48), encoded by k141_21_12.
- DGTP + Uridine => DGDP + H+ + UMP in the cytosol. DGTP:uridine 5'-phosphotransferase (EC 2.7.1.48), encoded by k141_21_12.
- 5,6-dihydrouracil + H2O => N-Carbamoyl-beta-alanine + H+ in the cytosol. Dihydropyrimidinase (EC 3.5.2.2), no gene assigned.
- N-Carbamoyl-beta-alanine + H2O + 2 H+ => Beta-Alanine + CO2 + Ammonium in the cytosol. Beta-ureidopropionase (EC 3.5.1.6), encoded by k141_47_142.
- Cytidine + DTTP => CMP + DTDP + H+ in the cytosol. DTTP:cytidine 5'-phosphotransferase (EC 2.7.1.48), encoded by k141_21_12.
- DTTP + Uridine => DTDP + H+ + UMP in the cytosol. DTTP:uridine 5'-phosphotransferase (EC 2.7.1.48), encoded by k141_21_12.
- CTP + Reduced FMN => DCTP + FMN C17H19N4O9P + H2O in the cytosol. RNTR3_2, encoded by k141_124_39.
- Cytidine + DCTP => CMP + DCDP + H+ in the cytosol. DCTP:cytidine 5'-phosphotransferase (EC 2.7.1.48), encoded by k141_21_12.
- DCTP + Uridine => DCDP + H+ + UMP in the cytosol. DCTP:uridine 5'-phosphotransferase (EC 2.7.1.48), encoded by k141_21_12.
- Reduced FMN + UTP => DUTP + FMN C17H19N4O9P + H2O in the cytosol. RNTR4_2, encoded by k141_124_39.
- Cytidine + DUTP <=> CMP + DUDP + H+ in the cytosol. DUTP:cytidine 5'-phosphotransferase (EC 2.7.1.48), encoded by k141_21_12.
- DUTP + Uridine => DUDP + H+ + UMP in the cytosol. DUTP:uridine 5'-phosphotransferase (EC 2.7.1.48), encoded by k141_21_12.
- Cytidine + UTP => CMP + H+ + UDP in the cytosol. UTP:cytidine 5'-phosphotransferase (EC 2.7.1.48), encoded by k141_21_12.
- Uridine + UTP => H+ + UDP + UMP in the cytosol. UTP:uridine 5'-phosphotransferase (EC 2.7.1.48), encoded by k141_21_12.
- Cytidine + ITP => CMP + H+ + IDP in the cytosol. ITP:cytidine 5'-phosphotransferase (EC 2.7.1.48), encoded by k141_21_12 or k141_57_80.
- H+ + IDP + Phosphoenolpyruvate => ITP + Pyruvate in the cytosol. Pyruvate kinase(5) (EC 2.7.1.40), encoded by k141_122_83.
- ITP + Uridine => H+ + IDP + UMP in the cytosol. Uridine kinase (ITP:Uridine) (EC 2.7.1.48), encoded by k141_21_12 or k141_57_80.

Genes: k141_47_142, k141_21_12, k141_113_77, k141_18_38, k141_57_80, k141_122_83, k141_124_39

Subsystem: Pyrimidine metabolism